Heme synthesis in Acinetobacter baumannii 1656 2
Subsystem of AGORA2 Acinetobacter baumannii 1656 2, a genome-scale metabolic model of Acinetobacter baumannii 1656 2, version 2.01. It holds 9 reactions and 8 genes.

1. Ferrochelatase, Cytosol (FCLTc)
   Fe2+ + Protoporphyrin → 2 proton + Protoheme  (cytosol)
   Genes: ABK1_RS02215

2. Heme O synthase (HEMEOS), EC 2.5.1.-
   Farnesyl diphosphate + Water + Protoheme → Heme O + Diphosphate  (cytosol)
   Genes: ABK1_RS06875

3. glutamate-1-semialdehyde aminotransferase (G1SAT), EC 5.4.3.8
   L-Glutamate 1-semialdehyde ⇌ 5-Amino-4-oxopentanoate  (cytosol)
   Genes: ABK1_RS14165

4. Porphobilinogen Synthase (PPBNGS), EC 4.2.1.24
   2 5-Amino-4-oxopentanoate → 2 Water + proton + Porphobilinogen  (cytosol)
   Genes: ABK1_RS04665

5. Hydroxymethylbilane Synthase (HMBS), EC 2.5.1.61, 4.3.1.8
   Water + 4 Porphobilinogen → Hydroxymethylbilane + 4 Ammonium  (cytosol)
   Genes: ABK1_RS01625

6. Uroporphyrinogen-Iii Synthase (UPP3S), EC 4.2.1.75
   Hydroxymethylbilane → Water + Uroporphyrinogen III  (cytosol)
   Genes: ABK1_RS01630

7. Uroporphyrinogen Decarboxylase (Uroporphyrinogen Iii) (UPPDC1), EC 4.1.1.37
   4 proton + Uroporphyrinogen III → 4 Carbon dioxide + Coproporphyrinogen III  (cytosol)
   Genes: ABK1_RS13650

8. Coproporphyrinogen Oxidase (O2 Required) (CPPPGO), EC 1.3.3.3
   Coproporphyrinogen III + 2 proton + O2 → 2 Carbon dioxide + 2 Water + Protoporphyrinogen IX  (cytosol)
   Genes: ABK1_RS17075

9. uroporphyrinogen decarboxylase (uroporphyrinogen I) (UPPDC2b), EC 4.1.1.37
   UroporphyrinogenI + 4 proton → 4 Carbon dioxide + Coproporphyrinogen I  (cytosol)
   Genes: ABK1_RS13650

Genes: ABK1_RS17075, ABK1_RS02215, ABK1_RS14165, ABK1_RS06875, ABK1_RS01625, ABK1_RS04665, ABK1_RS01630, ABK1_RS13650